m9-EX_glc_e:2.48-EX_glcn_e:2.48-EX_fru_e:0.44Context_Model (extrevaro/e-merlin): Alternate Carbon and Nitrogen source, Nucleotide Metabolism
Organism: Pseudomonas putida KT2440
5 reactions and 6 genes.
The model file names no subsystems; reactions are grouped by the subsystem or pathway that their identifiers have in BiGG, VMH, KEGG or MetaCyc, so a group may be only a fragment of its pathway.

1. Allantoin racemase (ALLTNRA)
   Allantoin (alltn__R_c) <-> Allantoin (alltn_c)  (cytosol)
   Genes: PP_4310

2. Urate oxidase (URO_c), EC 1.7.3.3
   H2O + O2 + Urate C5H4N4O3 -> 5-Hydroxyisourate + Hydrogen peroxide + H+  (cytosol)
   Genes: PP_3099

3. Hydroxyisourate hydrolase (HIUH_c), EC 3.5.2.17
   5-Hydroxyisourate + H2O <-> 5-Hydroxy-2-oxo-4-ureido-2,5-dihydro-1H-imidazole-5-carboxylate  (cytosol)
   Genes: PP_4285

4. 5-Hydroxy-2-oxo-4-ureido-2,5-dihydro-1H-imidazole-5-carboxylate decarboxylase, spontaneous (5HPUDICDC_c)
   5-Hydroxy-2-oxo-4-ureido-2,5-dihydro-1H-imidazole-5-carboxylate + H+ -> Allantoin + CO2  (cytosol)
   Genes: PP_4287

5. Beta ureidopropionase (BUP)
   3-Ureidoisobutyrate + H2O + 2 H+ -> L-3-Amino-isobutanoate + CO2 + Ammonium  (cytosol)
   Genes: PP_0614 or PP_4034